Pathway: Degradation of aromatic compounds - Mycolicibacterium doricum
KEGG pathway mdr01220
Organism: Mycolicibacterium doricum (Prokaryotes > Bacteria > Actinomycetota > Mycolicibacterium)
Genes are placed on KEGG's reference pathway by orthology. The organism may not use every step.
Class: Pathway map

Microorganisms are known to be capable of degrading diverse chemical substances including man-made chemicals in the environment that are mostly aromatic compounds. This diagram illustrates combination patterns of reaction modules for biodegradation of aromatic compounds, consisting of three main types of ring dihydroxylation modules, followed by meta- or ortho-cleavage modules, together with an optional preprocessing module for converting methyl group to carboxyl group on the aromatic ring.

Reactions
  trans-Cinnamate => cis-3-(3-Carboxyethenyl)-3,5-cyclohexadiene-1,2-diol. trans-Cinnamate + Oxygen + NADH + H+ <=> cis-3-(3-Carboxyethenyl)-3,5-cyclohexadiene-1,2-diol + NAD+ (R06783, EC 1.14.12.19). Catalysed by 3-phenylpropionate/trans-cinnamate dioxygenase ferredoxin reductase component: MDOR_25200; 3-phenylpropionate/trans-cinnamate dioxygenase ferredoxin component: MDOR_19840.
  Phenylpropanoate => cis-3-(Carboxy-ethyl)-3,5-cyclo-hexadiene-1,2-diol. Phenylpropanoate + Oxygen + NADH + H+ <=> cis-3-(Carboxy-ethyl)-3,5-cyclo-hexadiene-1,2-diol + NAD+ (R06782, EC 1.14.12.19). Catalysed by 3-phenylpropionate/trans-cinnamate dioxygenase ferredoxin reductase component: MDOR_25200; 3-phenylpropionate/trans-cinnamate dioxygenase ferredoxin component: MDOR_19840.
  1-Hydroxymethylnaphthalene => 1-Naphthaldehyde. 1-Hydroxymethylnaphthalene + NAD+ <=> 1-Naphthaldehyde + NADH + H+ (R06917, EC 1.1.1.1). Catalysed by alcohol dehydrogenase, propanol-preferring: MDOR_06980, MDOR_25110.
  (2-Naphthyl)methanol => 2-Naphthaldehyde. (2-Naphthyl)methanol + NAD+ <=> 2-Naphthaldehyde + NADH + H+ (R06927, EC 1.1.1.1). Catalysed by alcohol dehydrogenase, propanol-preferring: MDOR_06980, MDOR_25110.
